# Carbon metabolism - Sedimentibacter sp. MB35-C1
KEGG pathway sedm01200
Organism: Sedimentibacter sp. MB35-C1 (Prokaryotes > Bacteria > other Bacillota > Sedimentibacter)
Projected from a reference pathway through KEGG orthologs, so not all of it need apply to this organism.
Only part of this genome's gene assignments is listed here.
Class: Pathway map

[Glycolysis, core module involving three-carbon compounds (module M00002, complete in this genome)]
Step 1: Glycerone phosphate <=> D-Glyceraldehyde 3-phosphate. D-Glyceraldehyde 3-phosphate <=> Glycerone phosphate (R01015, EC 5.3.1.1). Catalysed by triosephosphate isomerase (TIM): tpiA (RBQ61_12130).
Step 2: D-Glyceraldehyde 3-phosphate <=> 3-Phospho-D-glyceroyl phosphate. D-Glyceraldehyde 3-phosphate + Orthophosphate + NAD+ <=> 3-Phospho-D-glyceroyl phosphate + NADH + H+ (R01061, EC 1.2.1.12). Catalysed by glyceraldehyde 3-phosphate dehydrogenase (phosphorylating): gap (RBQ61_12140).
Step 3: 3-Phospho-D-glyceroyl phosphate <=> 3-Phospho-D-glycerate. Reaction R01512.
Step 4: 3-Phospho-D-glycerate <=> 2-Phospho-D-glycerate. 2-Phospho-D-glycerate <=> 3-Phospho-D-glycerate (R01518, EC 5.4.2.12). Catalysed by 2,3-bisphosphoglycerate-independent phosphoglycerate mutase: gpmI (RBQ61_12125); 2,3-bisphosphoglycerate-independent phosphoglycerate mutase: RBQ61_09020.
Step 5: 2-Phospho-D-glycerate <=> Phosphoenolpyruvate. 2-Phospho-D-glycerate <=> Phosphoenolpyruvate + H2O (R00658, EC 4.2.1.11). Catalysed by enolase 1/2/3: eno (RBQ61_12120).
Step 6: Phosphoenolpyruvate => Pyruvate. ATP + Pyruvate <=> ADP + Phosphoenolpyruvate (R00200, EC 2.7.1.40). Catalysed by pyruvate kinase: pyk (RBQ61_14725).

[Pentose phosphate pathway, non-oxidative phase, fructose-6P => ribose-5P (module M00007, complete in this genome)]
Step 1: D-Fructose 6-phosphate + D-Glyceraldehyde 3-phosphate <=> D-Erythrose 4-phosphate + D-Xylulose 5-phosphate (R01067, EC 2.2.1.1). Catalysed by transketolase: RBQ61_08640.
Step 2: D-Erythrose 4-phosphate + D-Fructose 6-phosphate <=> Sedoheptulose 7-phosphate + D-Glyceraldehyde 3-phosphate. Sedoheptulose 7-phosphate + D-Glyceraldehyde 3-phosphate <=> D-Erythrose 4-phosphate + D-Fructose 6-phosphate (R08575, EC 2.2.1.2). Catalysed by transaldolase: fsa (RBQ61_08630).
Step 3: Sedoheptulose 7-phosphate + D-Glyceraldehyde 3-phosphate <=> D-Ribose 5-phosphate + D-Xylulose 5-phosphate (R01641, EC 2.2.1.1). Catalysed by transketolase: RBQ61_08640.
Step 4: D-Xylulose 5-phosphate <=> D-Ribulose 5-phosphate. D-Ribulose 5-phosphate <=> D-Xylulose 5-phosphate (R01529, EC 5.1.3.1). Catalysed by ribulose-phosphate 3-epimerase: rpe (RBQ61_10635).
Step 5: D-Ribulose 5-phosphate <=> D-Ribose 5-phosphate. D-Ribose 5-phosphate <=> D-Ribulose 5-phosphate (R01056, EC 5.3.1.6). Catalysed by ribose 5-phosphate isomerase B: rpiB (RBQ61_04195).

[Pyruvate oxidation, pyruvate => acetyl-CoA (module M00307, complete in this genome)]
Step 1: Pyruvate + Thiamin diphosphate => 2-(alpha-Hydroxyethyl)thiamine diphosphate. Reaction R00014.
Step 2: 2-(alpha-Hydroxyethyl)thiamine diphosphate + Enzyme N6-(lipoyl)lysine => [Dihydrolipoyllysine-residue acetyltransferase] S-acetyldihydrolipoyllysine + Thiamin diphosphate. Reaction R03270.
Step 3: [Dihydrolipoyllysine-residue acetyltransferase] S-acetyldihydrolipoyllysine => Acetyl-CoA + Enzyme N6-(dihydrolipoyl)lysine. Reaction R02569.
- Alternative to steps 1-3: Pyruvate => Acetyl-CoA. Pyruvate + CoA + NAD+ <=> Acetyl-CoA + CO2 + NADH + H+ (R00209, EC 1.2.1.104). Catalysed by dihydrolipoyl dehydrogenase: lpdA (RBQ61_05020), lpdA (RBQ61_07810), lpdA (RBQ61_09120). Alternatively: 2 Reduced ferredoxin + Acetyl-CoA + CO2 + 2 H+ <=> 2 Oxidized ferredoxin + Pyruvate + CoA (R01196, EC 1.2.7.1, 1.2.7.11). Catalysed by 2-oxoglutarate/2-oxoacid ferredoxin oxidoreductase subunit alpha: RBQ61_12240; 2-oxoglutarate/2-oxoacid ferredoxin oxidoreductase subunit beta: RBQ61_02050; pyruvate-ferredoxin/flavodoxin oxidoreductase: nifJ (RBQ61_04685), nifJ (RBQ61_07540). Alternatively: Pyruvate + CoA + Oxidized flavodoxin <=> Acetyl-CoA + CO2 + Reduced flavodoxin (R10866, EC 1.2.8.1). Catalysed by pyruvate-ferredoxin/flavodoxin oxidoreductase: nifJ.
Step 4: Enzyme N6-(dihydrolipoyl)lysine => Enzyme N6-(lipoyl)lysine. Enzyme N6-(dihydrolipoyl)lysine + NAD+ <=> Enzyme N6-(lipoyl)lysine + NADH + H+ (R07618, EC 1.8.1.4). Catalysed by dihydrolipoyl dehydrogenase: lpdA.

[Cysteine biosynthesis, serine => cysteine (module M00021, complete in this genome)]
Step 1: L-Serine => O-Acetyl-L-serine. L-Serine + Acetyl-CoA <=> O-Acetyl-L-serine + CoA (R00586, EC 2.3.1.30). Catalysed by serine O-acetyltransferase: epsC (RBQ61_05285).
Step 2: O-Acetyl-L-serine + Hydrogen sulfide => L-Cysteine. O-Acetyl-L-serine + Hydrogen sulfide <=> L-Cysteine + Acetate (R00897, EC 2.5.1.47). Catalysed by cysteine synthase: cysK (RBQ61_05280).

[Reductive pentose phosphate cycle (Calvin cycle) (module M00165, partly present)]
Step 1: CO2 + D-Ribulose 1,5-bisphosphate => 3-Phospho-D-glycerate. Reaction R00024.
Step 2: 3-Phospho-D-glycerate <=> 3-Phospho-D-glyceroyl phosphate. Reaction R01512.
Step 3: 3-Phospho-D-glyceroyl phosphate <=> D-Glyceraldehyde 3-phosphate. Reaction R01061 (gap), as in step 2 of module M00002.
Step 4: D-Glyceraldehyde 3-phosphate <=> Glycerone phosphate. Reaction R01015 (tpiA), as in step 1 of module M00002.
Step 5: D-Glyceraldehyde 3-phosphate + Glycerone phosphate <=> D-Fructose 1,6-bisphosphate. D-Fructose 1,6-bisphosphate <=> Glycerone phosphate + D-Glyceraldehyde 3-phosphate (R01068, EC 4.1.2.13). Catalysed by fructose-bisphosphate aldolase, class II: fba (RBQ61_06480).
Step 6: D-Fructose 1,6-bisphosphate => D-Fructose 6-phosphate. D-Fructose 1,6-bisphosphate + H2O <=> D-Fructose 6-phosphate + Orthophosphate (R00762, EC 3.1.3.11). Catalysed by fructose-1,6-bisphosphatase II: glpX (RBQ61_04755).
Step 7: D-Fructose 6-phosphate + D-Glyceraldehyde 3-phosphate <=> D-Erythrose 4-phosphate + D-Xylulose 5-phosphate. Reaction R01067 (RBQ61_08640), as in step 1 of module M00007.
Step 8: D-Erythrose 4-phosphate + Glycerone phosphate => Sedoheptulose 1,7-bisphosphate. Sedoheptulose 1,7-bisphosphate <=> Glycerone phosphate + D-Erythrose 4-phosphate (R01829, EC 4.1.2.13). Catalysed by fructose-bisphosphate aldolase, class II: fba.
Step 9: From the product of step 7: D-Erythrose 4-phosphate + D-Fructose 6-phosphate <=> Sedoheptulose 7-phosphate + D-Glyceraldehyde 3-phosphate. Reaction R08575 (fsa), as in step 2 of module M00007.
Step 10: From the product of step 8: Sedoheptulose 1,7-bisphosphate => Sedoheptulose 7-phosphate. Reaction R01845.
Step 11: Sedoheptulose 7-phosphate + D-Glyceraldehyde 3-phosphate <=> D-Ribose 5-phosphate + D-Xylulose 5-phosphate. Reaction R01641 (RBQ61_08640), as in step 3 of module M00007.
Step 12: D-Ribose 5-phosphate <=> D-Ribulose 5-phosphate. Reaction R01056 (rpiB), as in step 5 of module M00007.
Step 13: From the product of step 11: D-Xylulose 5-phosphate <=> D-Ribulose 5-phosphate. Reaction R01529 (rpe), as in step 4 of module M00007.
Step 14: D-Ribulose 5-phosphate => D-Ribulose 1,5-bisphosphate. Reaction R01523.

[Glycine cleavage system (module M00621, partly present)]
Step 1: Glycine + Lipoylprotein <=> [Protein]-S8-aminomethyldihydrolipoyllysine + CO2 (R03425, EC 1.4.4.2). Catalysed by glycine cleavage system P protein (glycine dehydrogenase) subunit 1: gcvPA (RBQ61_05010), gcvPA (RBQ61_10060).
Step 2: [Protein]-S8-aminomethyldihydrolipoyllysine + Tetrahydrofolate <=> Dihydrolipoylprotein + 5,10-Methylenetetrahydrofolate + Ammonia (R04125, EC 2.1.2.10). Catalysed by glycine cleavage system T protein (aminomethyltransferase): gcvT (RBQ61_05000).
Step 3: Dihydrolipoylprotein => Lipoylprotein. Dihydrolipoylprotein + NAD+ <=> Lipoylprotein + NADH + H+ (R03815, EC 1.8.1.4). Catalysed by dihydrolipoyl dehydrogenase: lpdA.
Step 4: From the substrate of step 2: Glycine + Tetrahydrofolate => Ammonia + 5,10-Methylenetetrahydrofolate. Glycine + Tetrahydrofolate + NAD+ <=> 5,10-Methylenetetrahydrofolate + Ammonia + CO2 + NADH + H+ (R01221, EC 1.4.1.27). Catalysed by glycine cleavage system P protein (glycine dehydrogenase) subunit 1: gcvPA; dihydrolipoyl dehydrogenase: lpdA; glycine cleavage system T protein (aminomethyltransferase): gcvT; glycine cleavage system H protein: gcvH (RBQ61_05005).

[Further reactions]
- (S)-Methylmalonyl-CoA => (R)-Methylmalonyl-CoA. (R)-Methylmalonyl-CoA <=> (S)-Methylmalonyl-CoA (R02765, EC 5.1.99.1). Catalysed by methylmalonyl-CoA/ethylmalonyl-CoA epimerase: mce (RBQ61_14400).
- Fumarate <=> (S)-Malate. (S)-Malate <=> Fumarate + H2O (R01082, EC 4.2.1.2). Catalysed by fumarate hydratase subunit alpha: RBQ61_07430.
- (2S)-Ethylmalonyl-CoA <=> (2R)-Ethylmalonyl-CoA (R09979, EC 5.1.99.1). Catalysed by methylmalonyl-CoA/ethylmalonyl-CoA epimerase: mce.
- Pyruvate => Phosphoenolpyruvate. ATP + Pyruvate + Orthophosphate <=> AMP + Phosphoenolpyruvate + Diphosphate (R00206, EC 2.7.9.1). Catalysed by pyruvate, orthophosphate dikinase: ppdK (RBQ61_13325).
- Succinyl-CoA <=> 2-Oxoglutarate. 2 Reduced ferredoxin + Succinyl-CoA + CO2 + 2 H+ <=> 2 Oxidized ferredoxin + 2-Oxoglutarate + CoA (R01197, EC 1.2.7.11, 1.2.7.3). Catalysed by 2-oxoglutarate/2-oxoacid ferredoxin oxidoreductase subunit alpha: RBQ61_12240; 2-oxoglutarate/2-oxoacid ferredoxin oxidoreductase subunit beta: RBQ61_02050.
- D-Fructose 6-phosphate => D-Fructose 1,6-bisphosphate. ATP + D-Fructose 6-phosphate <=> ADP + D-Fructose 1,6-bisphosphate (R00756, EC 2.7.1.11). Catalysed by 6-phosphofructokinase 1: pfkA (RBQ61_14730).
- Glycine => L-Serine. 5,10-Methylenetetrahydrofolate + Glycine + H2O <=> Tetrahydrofolate + L-Serine (R00945, EC 2.1.2.1). Catalysed by glycine hydroxymethyltransferase: glyA (RBQ61_03020), glyA (RBQ61_05150).
- Acetate <=> Acetyl phosphate. ATP + Acetate <=> ADP + Acetyl phosphate (R00315, EC 2.7.2.1). Catalysed by acetate kinase: RBQ61_11785.
- 5,10-Methylenetetrahydrofolate => 5-Methyltetrahydrofolate. 5-Methyltetrahydrofolate + NAD+ <=> 5,10-Methylenetetrahydrofolate + NADH + H+ (R07168, EC 1.5.1.54). Catalysed by methylenetetrahydrofolate reductase (NADH): metF (RBQ61_14230).
- 2-Dehydro-3-deoxy-6-phospho-D-gluconate <=> D-Glyceraldehyde 3-phosphate + Pyruvate (R05605, EC 4.1.2.14). Catalysed by 2-dehydro-3-deoxyphosphogluconate aldolase / (4S)-4-hydroxy-2-oxoglutarate aldolase: eda (RBQ61_01025).
- Oxaloacetate + Acetyl-CoA <=> Citrate. Citrate + CoA <=> Acetyl-CoA + H2O + Oxaloacetate (R00351, EC 2.3.3.3). Catalysed by citrate (Re)-synthase: RBQ61_04640.
- (S)-3-Hydroxybutanoyl-CoA <=> Acetoacetyl-CoA. (S)-3-Hydroxybutanoyl-CoA + NADP+ <=> Acetoacetyl-CoA + NADPH + H+ (R01976, EC 1.1.1.157). Catalysed by 3-hydroxybutyryl-CoA dehydrogenase: RBQ61_07025.
- 2-Oxoglutarate => Succinyl-CoA. 2-Oxoglutarate + CoA + NAD+ <=> Succinyl-CoA + CO2 + NADH + H+ (R08549, EC 1.2.1.105). Catalysed by dihydrolipoyl dehydrogenase: lpdA.
- L-Serine => Ammonia + Pyruvate. L-Serine <=> Pyruvate + Ammonia (R00220, EC 4.3.1.17, 4.3.1.19). Catalysed by L-serine dehydratase: sdaAA (RBQ61_02975), sdaAB (RBQ61_02980), sdaAA (RBQ61_05100); threonine dehydratase: ilvA (RBQ61_03165).

[Modules complete in this genome]
- Cysteine biosynthesis, serine => cysteine (M00021)
- Citrate cycle, first carbon oxidation, oxaloacetate => 2-oxoglutarate (M00010)
- Glycolysis, core module involving three-carbon compounds (M00002)
- Pentose phosphate pathway, non-oxidative phase, fructose-6P => ribose-5P (M00007)
- Phosphate acetyltransferase-acetate kinase pathway, acetyl-CoA => acetate (M00579)
- Pyruvate oxidation, pyruvate => acetyl-CoA (M00307)
